Microbial metabolism in diverse environments - Pseudomonas triclosanedens (part 1 of 3)
KEGG pathway ptrl01120
Organism: Pseudomonas triclosanedens (Prokaryotes > Bacteria > other Gammaproteobacteria > Pseudomonas)
Derived from the reference map by orthology, which does not show that the pathway is active here.
Only part of this genome's gene assignments is listed here.
Class: Pathway map

Lysine degradation, bacteria, L-lysine => glutarate => succinate/acetyl-CoA (module M00957, complete in this genome)
1. L-Lysine <=> 5-Aminopentanamide. L-Lysine + Oxygen <=> 5-Aminopentanamide + CO2 + H2O (R00449, EC 1.13.12.2). Catalysed by lysine 2-monooxygenase: OU419_13310.
2. 5-Aminopentanamide <=> 5-Aminopentanoate. 5-Aminopentanamide + H2O <=> 5-Aminopentanoate + Ammonia (R02273, EC 3.5.1.30). Catalysed by 5-aminopentanamidase: OU419_13305.
3. 5-Aminopentanoate <=> 5-Oxopentanoate. 5-Aminopentanoate + 2-Oxoglutarate <=> 5-Oxopentanoate + L-Glutamate (R02274, EC 2.6.1.48). Catalysed by 5-aminovalerate/4-aminobutyrate aminotransferase: gabT (OU419_01585).
4. 5-Oxopentanoate <=> Glutarate. 5-Oxopentanoate + NAD+ + H2O <=> Glutarate + NADH + H+ (R02401, EC 1.2.1.20). Catalysed by succinate-semialdehyde dehydrogenase / glutarate-semialdehyde dehydrogenase: gabD (OU419_01580), OU419_07455.
5. Glutarate + 2-Oxoglutarate <=> (S)-2-Hydroxyglutarate + Succinate. Reaction R12216.
6. (S)-2-Hydroxyglutarate <=> 2-Oxoglutarate. (S)-2-Hydroxyglutarate + Quinone <=> 2-Oxoglutarate + Hydroquinone (R12217, EC 1.1.5.13). Catalysed by (S)-2-hydroxyglutarate dehydrogenase: lhgO (OU419_18695).
7. From the product of step 4: Glutarate <=> Glutaryl-CoA. Reaction R13035.
8. Glutaryl-CoA <=> Crotonoyl-CoA. Glutaryl-CoA + Electron-transferring flavoprotein <=> Crotonoyl-CoA + Reduced electron-transferring flavoprotein + CO2 (R02488, EC 1.3.8.6). Catalysed by glutaryl-CoA dehydrogenase: OU419_26260.
9. Crotonoyl-CoA <=> (S)-3-Hydroxybutanoyl-CoA. (S)-3-Hydroxybutanoyl-CoA <=> Crotonoyl-CoA + H2O (R03026, EC 4.2.1.17). Catalysed by enoyl-CoA hydratase: OU419_06690, OU419_13190; 3-hydroxyacyl-CoA dehydrogenase / enoyl-CoA hydratase / 3-hydroxybutyryl-CoA epimerase: OU419_11695; 3-hydroxyacyl-CoA dehydrogenase / enoyl-CoA hydratase / 3-hydroxybutyryl-CoA epimerase / enoyl-CoA isomerase: fadB (OU419_19625).
10. (S)-3-Hydroxybutanoyl-CoA <=> Acetoacetyl-CoA. (S)-3-Hydroxybutanoyl-CoA + NAD+ <=> Acetoacetyl-CoA + NADH + H+ (R01975, EC 1.1.1.35). Catalysed by 3-hydroxyacyl-CoA dehydrogenase / enoyl-CoA hydratase / 3-hydroxybutyryl-CoA epimerase: OU419_11695; 3-hydroxyacyl-CoA dehydrogenase / enoyl-CoA hydratase / 3-hydroxybutyryl-CoA epimerase / enoyl-CoA isomerase: fadB; 3-hydroxyacyl-CoA dehydrogenase: OU419_00260.
11. Acetoacetyl-CoA <=> Acetyl-CoA. 2 Acetyl-CoA <=> CoA + Acetoacetyl-CoA (R00238, EC 2.3.1.16, 2.3.1.9). Catalysed by acetyl-CoA C-acetyltransferase: OU419_11690, OU419_12920, OU419_13580, OU419_23030, OU419_24655; acetyl-CoA acyltransferase: OU419_12880, fadA (OU419_19620), OU419_20680.

Benzoate degradation, benzoate => catechol / methylbenzoate => methylcatechol (module M00551, complete in this genome)
1. Benzoate <=> (1R,6S)-1,6-Dihydroxycyclohexa-2,4-diene-1-carboxylate. Benzoate + NADH + H+ + Oxygen <=> (1R,6S)-1,6-Dihydroxycyclohexa-2,4-diene-1-carboxylate + NAD+ (R05621, EC 1.14.12.10). Catalysed by benzoate/toluate 1,2-dioxygenase subunit alpha: benA (OU419_12600); benzoate/toluate 1,2-dioxygenase subunit beta: benB (OU419_12605); benzoate/toluate 1,2-dioxygenase reductase component: benC (OU419_12610), OU419_14665.
2. (1R,6S)-1,6-Dihydroxycyclohexa-2,4-diene-1-carboxylate <=> Catechol. (1R,6S)-1,6-Dihydroxycyclohexa-2,4-diene-1-carboxylate + NAD+ <=> Catechol + NADH + CO2 + H+ (R00813, EC 1.3.1.25). Catalysed by dihydroxycyclohexadiene carboxylate dehydrogenase: OU419_12615, OU419_14760.
3. New starting compound: Toluate <=> cis-1,2-Dihydroxy-4-methylcyclohexa-3,5-diene-1-carboxylate. Toluate + Oxygen + NADH + H+ <=> cis-1,2-Dihydroxy-4-methylcyclohexa-3,5-diene-1-carboxylate + NAD+ (R05290, EC 1.14.12.-). Catalysed by benzoate/toluate 1,2-dioxygenase subunit alpha: benA; benzoate/toluate 1,2-dioxygenase subunit beta: benB; benzoate/toluate 1,2-dioxygenase reductase component: benC, OU419_14665.
4. cis-1,2-Dihydroxy-4-methylcyclohexa-3,5-diene-1-carboxylate <=> 4-Methylcatechol. cis-1,2-Dihydroxy-4-methylcyclohexa-3,5-diene-1-carboxylate + NAD+ <=> 4-Methylcatechol + CO2 + NADH + H+ (R05292, EC 1.3.1.67). Catalysed by dihydroxycyclohexadiene carboxylate dehydrogenase: OU419_12615, OU419_14760.
5. New starting compound: o-Toluate <=> 1,2-Dihydroxy-6-methylcyclohexa-3,5-dienecarboxylate. o-Toluate + Oxygen + NADH + H+ <=> 1,2-Dihydroxy-6-methylcyclohexa-3,5-dienecarboxylate + NAD+ (R05428, EC 1.14.12.-). Catalysed by benzoate/toluate 1,2-dioxygenase subunit alpha: benA; benzoate/toluate 1,2-dioxygenase subunit beta: benB; benzoate/toluate 1,2-dioxygenase reductase component: benC, OU419_14665.
6. 1,2-Dihydroxy-6-methylcyclohexa-3,5-dienecarboxylate <=> 2,3-Dihydroxytoluene. 1,2-Dihydroxy-6-methylcyclohexa-3,5-dienecarboxylate + NAD+ <=> 2,3-Dihydroxytoluene + NADH + CO2 + H+ (R05314, EC 1.3.1.68). Catalysed by dihydroxycyclohexadiene carboxylate dehydrogenase: OU419_12615, OU419_14760.
7. New starting compound: m-Methylbenzoate <=> 1,6-Dihydroxy-5-methylcyclohexa-2,4-dienecarboxylate. m-Methylbenzoate + NADH + Oxygen + H+ <=> 1,6-Dihydroxy-5-methylcyclohexa-2,4-dienecarboxylate + NAD+ (R05665, EC 1.14.12.-). Catalysed by benzoate/toluate 1,2-dioxygenase subunit alpha: benA; benzoate/toluate 1,2-dioxygenase subunit beta: benB; benzoate/toluate 1,2-dioxygenase reductase component: benC, OU419_14665.
8. 1,6-Dihydroxy-5-methylcyclohexa-2,4-dienecarboxylate <=> 2,3-Dihydroxytoluene. 1,6-Dihydroxy-5-methylcyclohexa-2,4-dienecarboxylate + NAD+ <=> 2,3-Dihydroxytoluene + CO2 + NADH + H+ (R05309, EC 1.3.1.-). Catalysed by dihydroxycyclohexadiene carboxylate dehydrogenase: OU419_12615, OU419_14760.

Trans-cinnamate degradation, trans-cinnamate => acetyl-CoA (module M00545, complete in this genome)
1. trans-Cinnamate <=> cis-3-(3-Carboxyethenyl)-3,5-cyclohexadiene-1,2-diol. Reaction R06783.
2. cis-3-(3-Carboxyethenyl)-3,5-cyclohexadiene-1,2-diol <=> trans-2,3-Dihydroxycinnamate. Reaction R06785.
3. From the substrate of step 1: trans-Cinnamate => trans-3-Hydroxycinnamate. Reaction R06781.
4. trans-3-Hydroxycinnamate <=> trans-2,3-Dihydroxycinnamate. trans-3-Hydroxycinnamate + Oxygen + NADH + H+ <=> trans-2,3-Dihydroxycinnamate + H2O + NAD+ (R06787, EC 1.14.13.127). Catalysed by 3-(3-hydroxy-phenyl)propionate hydroxylase: OU419_15005, OU419_15040.
5. trans-2,3-Dihydroxycinnamate <=> 2-Hydroxy-6-ketononatrienedioate. trans-2,3-Dihydroxycinnamate + Oxygen <=> 2-Hydroxy-6-ketononatrienedioate (R06788, EC 1.13.11.16). Catalysed by 2,3-dihydroxyphenylpropionate 1,2-dioxygenase: mhpB (OU419_14750).
6. 2-Hydroxy-6-ketononatrienedioate <=> 2-Hydroxy-2,4-pentadienoate. 2-Hydroxy-6-ketononatrienedioate + H2O <=> 2-Hydroxy-2,4-pentadienoate + Fumarate (R06789, EC 3.7.1.14). Catalysed by 2-hydroxy-6-oxonona-2,4-dienedioate hydrolase: OU419_14745.
7. 2-Hydroxy-2,4-pentadienoate <=> 4-Hydroxy-2-oxopentanoate. 2-Hydroxy-2,4-pentadienoate + H2O <=> 4-Hydroxy-2-oxopentanoate (R02601, EC 4.2.1.80). Catalysed by 2-keto-4-pentenoate hydratase: mhpD (OU419_14740), OU419_20470.
8. 4-Hydroxy-2-oxopentanoate <=> Acetaldehyde. Acetaldehyde + Pyruvate <=> 4-Hydroxy-2-oxopentanoate (R00750, EC 4.1.3.39). Catalysed by 4-hydroxy 2-oxovalerate aldolase: dmpG (OU419_14730).
9. Acetaldehyde <=> Acetyl-CoA. Acetaldehyde + CoA + NAD+ <=> Acetyl-CoA + NADH + H+ (R00228, EC 1.2.1.10). Catalysed by acetaldehyde dehydrogenase: OU419_14735.

Methylcitrate cycle (module M00982, complete in this genome)
1. Oxaloacetate + Propanoyl-CoA <=> 2-Methylcitrate. 2-Methylcitrate + CoA <=> Propanoyl-CoA + Oxaloacetate + H2O (R00931, EC 2.3.3.5). Catalysed by 2-methylcitrate synthase: prpC (OU419_04465).
2. 2-Methylcitrate <=> 2-Methyl-trans-aconitate. 2-Methylcitrate <=> 2-Methyl-trans-aconitate + H2O (R11263, EC 4.2.1.117). Catalysed by 2-methylcitrate dehydratase (2-methyl-trans-aconitate forming): acnD (OU419_04460).
3. 2-Methyl-trans-aconitate <=> (Z)-But-2-ene-1,2,3-tricarboxylate (R11264, EC 5.3.3.-). Catalysed by 2-methylaconitate isomerase: prpF (OU419_04455).
4. (Z)-But-2-ene-1,2,3-tricarboxylate <=> (2S,3R)-3-Hydroxybutane-1,2,3-tricarboxylate. (2S,3R)-3-Hydroxybutane-1,2,3-tricarboxylate <=> (Z)-But-2-ene-1,2,3-tricarboxylate + H2O (R04425, EC 4.2.1.99). Catalysed by aconitate hydratase 2 / 2-methylisocitrate dehydratase: acnB (OU419_11965); aconitate hydratase A / 2-methylisocitrate dehydratase: acnA (OU419_18340).
5. (2S,3R)-3-Hydroxybutane-1,2,3-tricarboxylate <=> Succinate. (2S,3R)-3-Hydroxybutane-1,2,3-tricarboxylate <=> Pyruvate + Succinate (R00409, EC 4.1.3.30). Catalysed by isocitrate/methylisocitrate lyase: OU419_17160; methylisocitrate lyase: prpB (OU419_04470).
6. Succinate <=> Fumarate. Quinone + Succinate <=> Hydroquinone + Fumarate (R02164, EC 1.3.5.1). Catalysed by succinate dehydrogenase flavoprotein subunit: sdhA (OU419_17400); succinate dehydrogenase iron-sulfur subunit: OU419_17395; succinate dehydrogenase cytochrome b subunit: sdhC (OU419_17410); succinate dehydrogenase membrane anchor subunit: sdhD (OU419_17405).
7. Fumarate <=> (S)-Malate. (S)-Malate <=> Fumarate + H2O (R01082, EC 4.2.1.2). Catalysed by fumarate hydratase, class I: OU419_23285; fumarate hydratase, class II: OU419_20580.
8. (S)-Malate <=> Oxaloacetate. (S)-Malate + Quinone <=> Oxaloacetate + Hydroquinone (R00361, EC 1.1.5.4). Catalysed by malate dehydrogenase (quinone): mqo (OU419_15360), mqo (OU419_23130).

Pentose phosphate pathway, non-oxidative phase, fructose-6P => ribose-5P (module M00007, complete in this genome)
1. D-Fructose 6-phosphate + D-Glyceraldehyde 3-phosphate <=> D-Erythrose 4-phosphate + D-Xylulose 5-phosphate (R01067, EC 2.2.1.1). Catalysed by transketolase: tkt (OU419_26175).
2. D-Erythrose 4-phosphate + D-Fructose 6-phosphate <=> Sedoheptulose 7-phosphate + D-Glyceraldehyde 3-phosphate. Sedoheptulose 7-phosphate + D-Glyceraldehyde 3-phosphate <=> D-Erythrose 4-phosphate + D-Fructose 6-phosphate (R08575, EC 2.2.1.2). Catalysed by transaldolase: tal (OU419_18790).
3. Sedoheptulose 7-phosphate + D-Glyceraldehyde 3-phosphate <=> D-Ribose 5-phosphate + D-Xylulose 5-phosphate (R01641, EC 2.2.1.1). Catalysed by transketolase: tkt.
4. D-Xylulose 5-phosphate <=> D-Ribulose 5-phosphate. D-Ribulose 5-phosphate <=> D-Xylulose 5-phosphate (R01529, EC 5.1.3.1). Catalysed by ribulose-phosphate 3-epimerase: rpe (OU419_02965).
5. D-Ribulose 5-phosphate <=> D-Ribose 5-phosphate. D-Ribose 5-phosphate <=> D-Ribulose 5-phosphate (R01056, EC 5.3.1.6). Catalysed by ribose 5-phosphate isomerase A: rpiA (OU419_27115).

Entner-Doudoroff pathway, glucose-6P => glyceraldehyde-3P + pyruvate (module M00008, complete in this genome)
1. beta-D-Glucose 6-phosphate <=> D-Glucono-1,5-lactone 6-phosphate. beta-D-Glucose 6-phosphate + NADP+ <=> D-Glucono-1,5-lactone 6-phosphate + NADPH + H+ (R02736, EC 1.1.1.363, 1.1.1.49). Catalysed by glucose-6-phosphate 1-dehydrogenase: zwf (OU419_20285), zwf (OU419_28255).
2. D-Glucono-1,5-lactone 6-phosphate <=> 6-Phospho-D-gluconate. D-Glucono-1,5-lactone 6-phosphate + H2O <=> 6-Phospho-D-gluconate (R02035, EC 3.1.1.31). Catalysed by 6-phosphogluconolactonase: pgl (OU419_20280).
3. 6-Phospho-D-gluconate <=> 2-Dehydro-3-deoxy-6-phospho-D-gluconate. 6-Phospho-D-gluconate <=> 2-Dehydro-3-deoxy-6-phospho-D-gluconate + H2O (R02036, EC 4.2.1.12). Catalysed by phosphogluconate dehydratase: edd (OU419_20305).
4. 2-Dehydro-3-deoxy-6-phospho-D-gluconate <=> D-Glyceraldehyde 3-phosphate + Pyruvate (R05605, EC 4.1.2.14). Catalysed by 2-dehydro-3-deoxyphosphogluconate aldolase / (4S)-4-hydroxy-2-oxoglutarate aldolase: OU419_20140, OU419_20275.

Assimilatory sulfate reduction, sulfate => H2S (module M00176, complete in this genome)
1. Sulfate <=> Adenylyl sulfate. ATP + Sulfate <=> Diphosphate + Adenylyl sulfate (R00529, EC 2.7.7.4). Catalysed by bifunctional enzyme CysN/CysC: cysN (OU419_05605); sulfate adenylyltransferase subunit 2: cysD (OU419_05600).
2. Adenylyl sulfate <=> 3'-Phosphoadenylyl sulfate. ATP + Adenylyl sulfate <=> ADP + 3'-Phosphoadenylyl sulfate (R00509, EC 2.7.1.25). Catalysed by adenylylsulfate kinase: cysC (OU419_26820); bifunctional enzyme CysN/CysC: cysN.
3. 3'-Phosphoadenylyl sulfate <=> Sulfite. Thioredoxin + 3'-Phosphoadenylyl sulfate <=> Thioredoxin disulfide + Sulfite + Adenosine 3',5'-bisphosphate (R02021, EC 1.8.4.8). Catalysed by phosphoadenosine phosphosulfate reductase: OU419_11790.
4. Sulfite <=> Hydrogen sulfide. Hydrogen sulfide + 3 NADP+ + 3 H2O <=> Sulfite + 3 NADPH + 3 H+ (R00858, EC 1.8.1.2). Catalysed by sulfite reductase (NADPH) flavoprotein alpha-component: OU419_05260, OU419_12750; sulfite reductase (NADPH) hemoprotein beta-component: OU419_03610, OU419_12205.

Catechol ortho-cleavage, catechol => 3-oxoadipate (module M00568, complete in this genome)
1. Catechol <=> cis,cis-Muconate. Catechol + Oxygen <=> cis,cis-Muconate (R00817, EC 1.13.11.1). Catalysed by catechol 1,2-dioxygenase: catA (OU419_12635), catA (OU419_13475), catA (OU419_14810).
2. cis,cis-Muconate <=> (S)-5-Oxo-2,5-dihydrofuran-2-acetate (R06989, EC 5.5.1.1). Catalysed by muconate cycloisomerase: OU419_12625.
3. (S)-5-Oxo-2,5-dihydrofuran-2-acetate <=> 2-Oxo-2,3-dihydrofuran-5-acetate (R06990, EC 5.3.3.4). Catalysed by muconolactone D-isomerase: catC (OU419_12630).
4. 2-Oxo-2,3-dihydrofuran-5-acetate <=> 3-Oxoadipate. 2-Oxo-2,3-dihydrofuran-5-acetate + H2O <=> 3-Oxoadipate (R02991, EC 3.1.1.24). Catalysed by 3-oxoadipate enol-lactonase: pcaD (OU419_02635), pcaD (OU419_12660), OU419_20260.

Assimilatory nitrate reduction, nitrate => ammonia (module M00531, complete in this genome)
1. Nitrate <=> Nitrite. Nitrite + Acceptor + H2O <=> Nitrate + Reduced acceptor (R00798, EC 1.7.99.-). Catalysed by nitrate reductase / nitrite oxidoreductase, alpha subunit: OU419_22435; nitrate reductase / nitrite oxidoreductase, beta subunit: narH (OU419_22430); nitrate reductase gamma subunit: narI (OU419_22420); nitrate reductase (cytochrome): napA (OU419_10450).
2. Nitrite <=> Ammonia. Ammonia + 3 NAD+ + 2 H2O <=> Nitrite + 3 NADH + 3 H+ (R00787, EC 1.7.1.4). Catalysed by nitrite reductase [NAD(P)H] small subunit: nirD (OU419_11920), OU419_15615; nitrite reductase [NAD(P)H] large subunit: nirB (OU419_11925). Alternatively: Ammonia + 3 NADP+ + 2 H2O <=> Nitrite + 3 NADPH + 3 H+ (R00789, EC 1.7.1.4). Catalysed by nitrite reductase [NAD(P)H] small subunit: nirD, OU419_15615; nitrite reductase [NAD(P)H] large subunit: nirB.

Benzene degradation, benzene => catechol (module M00548, complete in this genome)
1. Benzene <=> Phenol. Benzene + Oxygen + NADH + H+ <=> Phenol + NAD+ + H2O (R10042, EC 1.14.13.244). Catalysed by phenol/toluene 2-monooxygenase (NADH) P3/A3: OU419_14785; phenol/toluene 2-monooxygenase (NADH) P1/A1: OU419_14795; phenol/toluene 2-monooxygenase (NADH) P2/A2: OU419_14790; phenol/toluene 2-monooxygenase (NADH) P4/A4: OU419_14780; phenol/toluene 2-monooxygenase (NADH) P5/A5: OU419_14775; phenol/toluene 2-monooxygenase (NADH) P0/A0: OU419_14800.
2. Phenol <=> Catechol. Phenol + Oxygen + NADH + H+ <=> Catechol + NAD+ + H2O (R10043, EC 1.14.13.244). Catalysed by phenol/toluene 2-monooxygenase (NADH) P3/A3: OU419_14785; phenol/toluene 2-monooxygenase (NADH) P1/A1: OU419_14795; phenol/toluene 2-monooxygenase (NADH) P2/A2: OU419_14790; phenol/toluene 2-monooxygenase (NADH) P4/A4: OU419_14780; phenol/toluene 2-monooxygenase (NADH) P5/A5: OU419_14775; phenol/toluene 2-monooxygenase (NADH) P0/A0: OU419_14800.

Phosphate acetyltransferase-acetate kinase pathway, acetyl-CoA => acetate (module M00579, complete in this genome)
1. Acetyl-CoA <=> Acetyl phosphate. Acetyl-CoA + Orthophosphate <=> CoA + Acetyl phosphate (R00230, EC 2.3.1.8). Catalysed by phosphate acetyltransferase: pta (OU419_22965).
2. Acetyl phosphate <=> Acetate. ATP + Acetate <=> ADP + Acetyl phosphate (R00315, EC 2.7.2.1). Catalysed by acetate kinase: OU419_22960.

Reductive pentose phosphate cycle (Calvin cycle) (module M00165, partly present)
1. CO2 + D-Ribulose 1,5-bisphosphate <=> 3-Phospho-D-glycerate. Reaction R00024.
2. 3-Phospho-D-glycerate <=> 3-Phospho-D-glyceroyl phosphate. ATP + 3-Phospho-D-glycerate <=> ADP + 3-Phospho-D-glyceroyl phosphate (R01512, EC 2.7.2.3). Catalysed by phosphoglycerate kinase: OU419_26165.
3. 3-Phospho-D-glyceroyl phosphate <=> D-Glyceraldehyde 3-phosphate. D-Glyceraldehyde 3-phosphate + Orthophosphate + NAD+ <=> 3-Phospho-D-glyceroyl phosphate + NADH + H+ (R01061, EC 1.2.1.12). Catalysed by glyceraldehyde 3-phosphate dehydrogenase (phosphorylating): OU419_19555, gap (OU419_20310).
4. D-Glyceraldehyde 3-phosphate <=> Glycerone phosphate (R01015, EC 5.3.1.1). Catalysed by triosephosphate isomerase (TIM): tpiA (OU419_24235).
5. D-Glyceraldehyde 3-phosphate + Glycerone phosphate <=> D-Fructose 1,6-bisphosphate. D-Fructose 1,6-bisphosphate <=> Glycerone phosphate + D-Glyceraldehyde 3-phosphate (R01068, EC 4.1.2.13). Catalysed by fructose-bisphosphate aldolase, class II: fba (OU419_26155).
6. D-Fructose 1,6-bisphosphate <=> D-Fructose 6-phosphate. D-Fructose 1,6-bisphosphate + H2O <=> D-Fructose 6-phosphate + Orthophosphate (R00762, EC 3.1.3.11). Catalysed by fructose-1,6-bisphosphatase I: OU419_26415.
7. D-Fructose 6-phosphate + D-Glyceraldehyde 3-phosphate <=> D-Erythrose 4-phosphate + D-Xylulose 5-phosphate. Reaction R01067 (tkt), as in step 1 of module M00007.
8. D-Erythrose 4-phosphate + Glycerone phosphate <=> Sedoheptulose 1,7-bisphosphate. Sedoheptulose 1,7-bisphosphate <=> Glycerone phosphate + D-Erythrose 4-phosphate (R01829, EC 4.1.2.13). Catalysed by fructose-bisphosphate aldolase, class II: fba.
9. From the product of step 7: D-Erythrose 4-phosphate + D-Fructose 6-phosphate <=> Sedoheptulose 7-phosphate + D-Glyceraldehyde 3-phosphate. Reaction R08575 (tal), as in step 2 of module M00007.
10. From the product of step 8: Sedoheptulose 1,7-bisphosphate <=> Sedoheptulose 7-phosphate. Reaction R01845.
11. Sedoheptulose 7-phosphate + D-Glyceraldehyde 3-phosphate <=> D-Ribose 5-phosphate + D-Xylulose 5-phosphate. Reaction R01641 (tkt), as in step 3 of module M00007.
12. D-Ribose 5-phosphate <=> D-Ribulose 5-phosphate. Reaction R01056 (rpiA), as in step 5 of module M00007.
13. From the product of step 11: D-Xylulose 5-phosphate <=> D-Ribulose 5-phosphate. Reaction R01529 (rpe), as in step 4 of module M00007.
14. D-Ribulose 5-phosphate <=> D-Ribulose 1,5-bisphosphate. Reaction R01523.

Pentose phosphate pathway (Pentose phosphate cycle) (module M00004, partly present)
1. beta-D-Glucose 6-phosphate <=> D-Glucono-1,5-lactone 6-phosphate. Reaction R02736 (zwf), as in step 1 of module M00008. Alternatively: beta-D-Glucose 6-phosphate + NAD+ <=> D-Glucono-1,5-lactone 6-phosphate + NADH + H+ (R10907, EC 1.1.1.363). Catalysed by glucose-6-phosphate 1-dehydrogenase: zwf.
2. D-Glucono-1,5-lactone 6-phosphate <=> 6-Phospho-D-gluconate. Reaction R02035 (pgl), as in step 2 of module M00008.
3. 6-Phospho-D-gluconate <=> D-Ribulose 5-phosphate. Reaction R01528 or R10221.
4. D-Ribulose 5-phosphate <=> D-Xylulose 5-phosphate. Reaction R01529 (rpe), as in step 4 of module M00007.
5. From the product of step 3: D-Ribulose 5-phosphate <=> D-Ribose 5-phosphate. Reaction R01056 (rpiA), as in step 5 of module M00007.
6. D-Ribose 5-phosphate + D-Xylulose 5-phosphate <=> Sedoheptulose 7-phosphate + D-Glyceraldehyde 3-phosphate. Reaction R01641 (tkt), as in step 3 of module M00007.
7. Sedoheptulose 7-phosphate + D-Glyceraldehyde 3-phosphate <=> D-Erythrose 4-phosphate + D-Fructose 6-phosphate. Reaction R08575 (tal), as in step 2 of module M00007.
8. D-Erythrose 4-phosphate + D-Xylulose 5-phosphate <=> D-Fructose 6-phosphate + D-Glyceraldehyde 3-phosphate. Reaction R01067 (tkt), as in step 1 of module M00007.
9. D-Fructose 6-phosphate <=> alpha-D-Glucose 6-phosphate. alpha-D-Glucose 6-phosphate <=> D-Fructose 6-phosphate (R13199, EC 5.3.1.9). Catalysed by glucose-6-phosphate isomerase: pgi (OU419_24120).
10. alpha-D-Glucose 6-phosphate <=> beta-D-Glucose 6-phosphate (R02739, EC 5.1.3.15, 5.3.1.9). Catalysed by glucose-6-phosphate 1-epimerase: OU419_28025; glucose-6-phosphate isomerase: pgi.

Reductive citrate cycle (Arnon-Buchanan cycle) (module M00173, partly present)
1. Acetyl-CoA <=> Pyruvate. Reaction R01196 or R10866.
2. Pyruvate <=> Phosphoenolpyruvate. ATP + Pyruvate + H2O <=> AMP + Phosphoenolpyruvate + Orthophosphate (R00199, EC 2.7.9.2). Catalysed by pyruvate, water dikinase: ppsA (OU419_11870).
3. Phosphoenolpyruvate <=> Oxaloacetate. Orthophosphate + Oxaloacetate <=> H2O + Phosphoenolpyruvate + CO2 (R00345, EC 4.1.1.31). Catalysed by phosphoenolpyruvate carboxylase: ppc (OU419_21525).
Alternative to steps 2-3: Pyruvate <=> Oxaloacetate. ATP + Pyruvate + HCO3- <=> ADP + Orthophosphate + Oxaloacetate (R00344, EC 6.4.1.1). Catalysed by pyruvate carboxylase subunit A: OU419_28235; pyruvate carboxylase subunit B: oadA (OU419_28230).
4. Oxaloacetate <=> (S)-Malate. Reaction R00342.
5. (S)-Malate <=> Fumarate. Reaction R01082 (OU419_23285, OU419_20580), as in step 7 of module M00982.
6. Fumarate <=> Succinate. Reaction R02164 (sdhA, OU419_17395, sdhC, sdhD), as in step 6 of module M00982.
7. Succinate <=> Succinyl-CoA. ATP + Succinate + CoA <=> ADP + Orthophosphate + Succinyl-CoA (R00405, EC 6.2.1.5). Catalysed by succinyl-CoA synthetase alpha subunit: sucD (OU419_17370); succinyl-CoA synthetase beta subunit: sucC (OU419_17375).
8. Succinyl-CoA <=> 2-Oxoglutarate. Reaction R01197.
9. 2-Oxoglutarate <=> Isocitrate. Isocitrate + NADP+ <=> 2-Oxoglutarate + CO2 + NADPH + H+ (R00267, EC 1.1.1.42). Catalysed by isocitrate dehydrogenase: icd (OU419_17110), OU419_17115.
10. Isocitrate <=> cis-Aconitate. Isocitrate <=> cis-Aconitate + H2O (R01900, EC 4.2.1.3). Catalysed by aconitate hydratase: acnA; aconitate hydratase 2 / 2-methylisocitrate dehydratase: acnB.
11. cis-Aconitate <=> Citrate. Citrate <=> cis-Aconitate + H2O (R01325, EC 4.2.1.3). Catalysed by aconitate hydratase: acnA; aconitate hydratase 2 / 2-methylisocitrate dehydratase: acnB.
12. Citrate <=> (3S)-Citryl-CoA. Reaction R01322.
13. (3S)-Citryl-CoA <=> Oxaloacetate + Acetyl-CoA. Reaction R00354.

Phenylacetate degradation, phenylaxetate => acetyl-CoA/succinyl-CoA (module M00878, partly present)
1. Phenylacetic acid <=> Phenylacetyl-CoA. ATP + Phenylacetic acid + CoA <=> AMP + Diphosphate + Phenylacetyl-CoA (R02539, EC 6.2.1.30). Catalysed by phenylacetate-CoA ligase: paaF (OU419_13165).
2. Phenylacetyl-CoA <=> 2-(1,2-Epoxy-1,2-dihydrophenyl)acetyl-CoA. Phenylacetyl-CoA + Oxygen + NADPH + H+ <=> 2-(1,2-Epoxy-1,2-dihydrophenyl)acetyl-CoA + H2O + NADP+ (R09838, EC 1.14.13.149). Catalysed by ring-1,2-phenylacetyl-CoA epoxidase subunit PaaA: paaA (OU419_13155); ring-1,2-phenylacetyl-CoA epoxidase subunit PaaB: paaB (OU419_13150); ring-1,2-phenylacetyl-CoA epoxidase subunit PaaC: paaC (OU419_13145); ring-1,2-phenylacetyl-CoA epoxidase subunit PaaD: paaJ (OU419_13140); ring-1,2-phenylacetyl-CoA epoxidase subunit PaaE: paaK (OU419_13135).
3. 2-(1,2-Epoxy-1,2-dihydrophenyl)acetyl-CoA <=> 2-Oxepin-2(3H)-ylideneacetyl-CoA (R09837, EC 5.3.3.18). Catalysed by 2-(1,2-epoxy-1,2-dihydrophenyl)acetyl-CoA isomerase: paaG (OU419_13185), OU419_28470.
4. 2-Oxepin-2(3H)-ylideneacetyl-CoA <=> 3-Oxo-5,6-dehydrosuberyl-CoA semialdehyde. 2-Oxepin-2(3H)-ylideneacetyl-CoA + H2O <=> 3-Oxo-5,6-dehydrosuberyl-CoA semialdehyde (R09836, EC 3.3.2.12). Catalysed by oxepin-CoA hydrolase / 3-oxo-5,6-dehydrosuberyl-CoA semialdehyde dehydrogenase: paaZ (OU419_13130).
5. 3-Oxo-5,6-dehydrosuberyl-CoA semialdehyde <=> 3-Oxo-5,6-dehydrosuberyl-CoA. 3-Oxo-5,6-dehydrosuberyl-CoA semialdehyde + NADP+ + H2O <=> 3-Oxo-5,6-dehydrosuberyl-CoA + NADPH + H+ (R09820, EC 1.2.1.91). Catalysed by oxepin-CoA hydrolase / 3-oxo-5,6-dehydrosuberyl-CoA semialdehyde dehydrogenase: paaZ.
6. 3-Oxo-5,6-dehydrosuberyl-CoA <=> 5-Carboxy-2-pentenoyl-CoA. 3-Oxo-5,6-dehydrosuberyl-CoA + CoA <=> 5-Carboxy-2-pentenoyl-CoA + Acetyl-CoA (R09839, EC 2.3.1.223). Catalysed by 2-(1,2-epoxy-1,2-dihydrophenyl)acetyl-CoA isomerase: paaG, OU419_28470.
7. 5-Carboxy-2-pentenoyl-CoA <=> (3S)-3-Hydroxyadipyl-CoA. 5-Carboxy-2-pentenoyl-CoA + H2O <=> (3S)-3-Hydroxyadipyl-CoA (R06942, EC 4.2.1.17). Catalysed by enoyl-CoA hydratase: OU419_06690, OU419_13190; 3-hydroxyacyl-CoA dehydrogenase / enoyl-CoA hydratase / 3-hydroxybutyryl-CoA epimerase: OU419_11695; 3-hydroxyacyl-CoA dehydrogenase / enoyl-CoA hydratase / 3-hydroxybutyryl-CoA epimerase / enoyl-CoA isomerase: fadB.
8. (3S)-3-Hydroxyadipyl-CoA <=> 3-Oxoadipyl-CoA. (3S)-3-Hydroxyadipyl-CoA + NAD+ <=> 3-Oxoadipyl-CoA + NADH + H+ (R06941, EC 1.1.1.157, 1.1.1.35). Catalysed by 3-hydroxybutyryl-CoA dehydrogenase: OU419_00235, paaC (OU419_13180); 3-hydroxyacyl-CoA dehydrogenase / enoyl-CoA hydratase / 3-hydroxybutyryl-CoA epimerase: OU419_11695; 3-hydroxyacyl-CoA dehydrogenase / enoyl-CoA hydratase / 3-hydroxybutyryl-CoA epimerase / enoyl-CoA isomerase: fadB.
